One subsystem of BiGGr 562_5740, a genome-scale metabolic model of Escherichia coli (genome 562.5740): 268 reactions and 9 genes (part 2 of 2).
The model file names no subsystems; reactions are grouped by the subsystem or pathway that their identifiers have in BiGG, VMH, KEGG or MetaCyc, so a group may be only a fragment of its pathway.

135. N-Acetyl-D-glucosamine transport via diffusion (extracellular to periplasm)
   N-acetyl-D-glucosamine [extracellular space] <-> N-acetyl-D-glucosamine [periplasm]
   Genes: GFGKDHDB_00263 or GFGKDHDB_01131 or GFGKDHDB_01560 or GFGKDHDB_02476

136. L-methionine transport via diffusion (extracellular to periplasm)
   L-methionine [extracellular space] <-> L-methionine [periplasm]
   Genes: GFGKDHDB_00263 or GFGKDHDB_01131 or GFGKDHDB_01560 or GFGKDHDB_02476

137. mannitol transport via diffusion (extracellular to periplasm)
   D-mannitol [extracellular space] <-> D-mannitol [periplasm]
   Genes: GFGKDHDB_01560 or GFGKDHDB_02476 or GFGKDHDB_00263 or GFGKDHDB_01131

138. glucose 6-phosphate transport via diffusion (extracellular to periplasm)
   D-glucopyranose 6-phosphate(2-) [extracellular space] <-> D-glucopyranose 6-phosphate(2-) [periplasm]
   Genes: GFGKDHDB_00263 or GFGKDHDB_01131 or GFGKDHDB_01560 or GFGKDHDB_02476

139. sodium transport via diffusion (extracellular to periplasm)
   sodium(1+) [extracellular space] <-> sodium(1+) [periplasm]
   Genes: GFGKDHDB_00263 or GFGKDHDB_01131 or GFGKDHDB_01560 or GFGKDHDB_02476

140. molybdate transport via diffusion (extracellular to periplasm)
   molybdate [extracellular space] <-> molybdate [periplasm]
   Genes: GFGKDHDB_00263 or GFGKDHDB_01131 or GFGKDHDB_01560 or GFGKDHDB_02476

141. nickel transport via diffusion (extracellular to periplasm)
   nickel(2+) [extracellular space] <-> nickel(2+) [periplasm]
   Genes: GFGKDHDB_00263 or GFGKDHDB_01131 or GFGKDHDB_01560 or GFGKDHDB_02476

142. Nicotinic acid transport via diffusion (extracellular to periplasm)
   nicotinate [extracellular space] <-> nicotinate [periplasm]
   Genes: GFGKDHDB_00263 or GFGKDHDB_01131 or GFGKDHDB_01560 or GFGKDHDB_02476

143. ammonia transport via diffusion (extracellular to periplasm)
   ammonium [extracellular space] <-> ammonium [periplasm]
   Genes: GFGKDHDB_01560 or GFGKDHDB_02476 or GFGKDHDB_00263 or GFGKDHDB_01131

144. hydrogen peroxide transport via diffusion (external)
   hydrogen peroxide [extracellular space] <-> hydrogen peroxide [periplasm]
   Genes: GFGKDHDB_00263 or GFGKDHDB_01131 or GFGKDHDB_01560 or GFGKDHDB_02476

145. adenine transport via diffusion (extracellular to periplasm)
   adenine [extracellular space] <-> adenine [periplasm]
   Genes: GFGKDHDB_00263 or GFGKDHDB_01131 or GFGKDHDB_01560 or GFGKDHDB_02476

146. arsenite transport via diffusion (extracellular to periplasm)
   arsenite(3-) [extracellular space] <-> arsenite(3-) [periplasm]
   Genes: GFGKDHDB_00263 or GFGKDHDB_01131 or GFGKDHDB_01560 or GFGKDHDB_02476

147. agmatine transport via diffusion (extracellular to periplasm)
   agmatinium(2+) [extracellular space] <-> agmatinium(2+) [periplasm]
   Genes: GFGKDHDB_00263 or GFGKDHDB_01131 or GFGKDHDB_01560 or GFGKDHDB_02476

148. L-alanine transport via diffusion (extracellular to periplasm)
   L-alanine [extracellular space] <-> L-alanine [periplasm]
   Genes: GFGKDHDB_00263 or GFGKDHDB_01560 or GFGKDHDB_02476 or GFGKDHDB_01131

149. beta-alanine transport via diffusion (extracellular to periplasm)
   beta-alanine [extracellular space] <-> beta-alanine [periplasm]
   Genes: GFGKDHDB_00263 or GFGKDHDB_01131 or GFGKDHDB_01560 or GFGKDHDB_02476

150. D-Alanine transport via diffusion (extracellular to periplasm)
   D-alanine [extracellular space] <-> D-alanine [periplasm]
   Genes: GFGKDHDB_00263 or GFGKDHDB_01131 or GFGKDHDB_01560 or GFGKDHDB_02476

151. 2-O-alpha-mannosyl-D-glycerate transport via diffusion (extracellular to periplasm)
   2-(alpha-D-mannosyl)-D-glycerate [extracellular space] <-> 2-(alpha-D-mannosyl)-D-glycerate [periplasm]
   Genes: GFGKDHDB_00263 or GFGKDHDB_01131 or GFGKDHDB_01560 or GFGKDHDB_02476

152. AMP transport via diffusion (extracellular to periplasm)
   adenosine 5'-monophosphate(2-) [extracellular space] <-> adenosine 5'-monophosphate(2-) [periplasm]
   Genes: GFGKDHDB_02476 or GFGKDHDB_00263 or GFGKDHDB_01131 or GFGKDHDB_01560

153. D-fructuronate transport via diffusion (extracellular)
   D-fructofuranuronate [extracellular space] <-> D-fructofuranuronate [periplasm]
   Genes: GFGKDHDB_00263 or GFGKDHDB_01131 or GFGKDHDB_01560 or GFGKDHDB_02476

154. L-arabinose transport via diffusion (extracellular to periplasm)
   aldehydo-L-arabinose [extracellular space] <-> aldehydo-L-arabinose [periplasm]
   Genes: GFGKDHDB_00263 or GFGKDHDB_01131 or GFGKDHDB_01560 or GFGKDHDB_02476

155. L-arginine transport via diffusion (extracellular to periplasm)
   L-argininium(1+) [extracellular space] <-> L-argininium(1+) [periplasm]
   Genes: GFGKDHDB_00263 or GFGKDHDB_01131 or GFGKDHDB_01560 or GFGKDHDB_02476

156. L-ascorbate transport via diffusion (extracellular to periplasm)
   L-ascorbic acid [extracellular space] <-> L-ascorbic acid [periplasm]
   Genes: GFGKDHDB_00263 or GFGKDHDB_01131 or GFGKDHDB_01560 or GFGKDHDB_02476

157. D-glycerate transport via diffusion (extracellular to periplasm)
   D-glycerate [extracellular space] <-> D-glycerate [periplasm]
   Genes: GFGKDHDB_00263 or GFGKDHDB_01131 or GFGKDHDB_01560 or GFGKDHDB_02476

158. Butyrate transport via diffusion (extracellular to periplasm)
   butyrate [extracellular space] <-> butyrate [periplasm]
   Genes: GFGKDHDB_00263 or GFGKDHDB_01131 or GFGKDHDB_01560 or GFGKDHDB_02476

159. choline transport via diffusion (extracellular to periplasm)
   choline [extracellular space] <-> choline [periplasm]
   Genes: GFGKDHDB_00263 or GFGKDHDB_01131 or GFGKDHDB_01560 or GFGKDHDB_02476

160. S-methyl-L-methionine transport via diffusion (extracellular to periplasm)
   S-methyl-L-methionine [extracellular space] <-> S-methyl-L-methionine [periplasm]
   Genes: GFGKDHDB_00263 or GFGKDHDB_01131 or GFGKDHDB_01560 or GFGKDHDB_02476

161. iron (III) transport via diffusion (extracellular to periplasm)
   iron(3+) [extracellular space] <-> iron(3+) [periplasm]
   Genes: GFGKDHDB_00263 or GFGKDHDB_01131 or GFGKDHDB_01560 or GFGKDHDB_02476

162. magnesium (Mg+2) transport via diffusion (extracellular to periplasm)
   magnesium(2+) [extracellular space] <-> magnesium(2+) [periplasm]
   Genes: GFGKDHDB_00263 or GFGKDHDB_01131 or GFGKDHDB_01560 or GFGKDHDB_02476

163. zinc (Zn+2) transport via diffusion (extracellular to periplasm)
   zinc(2+) [extracellular space] <-> zinc(2+) [periplasm]
   Genes: GFGKDHDB_00263 or GFGKDHDB_01131 or GFGKDHDB_01560 or GFGKDHDB_02476

164. cadmium (Cd+2) transport via diffusion (extracellular to periplasm)
   cadmium(2+) [extracellular space] <-> cadmium(2+) [periplasm]
   Genes: GFGKDHDB_00263 or GFGKDHDB_01131 or GFGKDHDB_01560 or GFGKDHDB_02476

165. CO2 transport via diffusion (extracellular to periplasm)
   CO2 [extracellular space] <-> CO2 [periplasm]
   Genes: GFGKDHDB_00263 or GFGKDHDB_01131 or GFGKDHDB_01560 or GFGKDHDB_02476

166. L-carnitine transport via diffusion (extracellular to periplasm)
   (R)-carnitine [extracellular space] <-> (R)-carnitine [periplasm]
   Genes: GFGKDHDB_00263 or GFGKDHDB_01131 or GFGKDHDB_01560 or GFGKDHDB_02476

167. cobalt (Co+2) transport via diffusion (extracellular to periplasm)
   cobalt(2+) [extracellular space] <-> cobalt(2+) [periplasm]
   Genes: GFGKDHDB_00263 or GFGKDHDB_01131 or GFGKDHDB_01560 or GFGKDHDB_02476

168. deoxyinosine transport via diffusion (extracellular to periplasm)
   2'-deoxyinosine [extracellular space] <-> 2'-deoxyinosine [periplasm]
   Genes: GFGKDHDB_00263 or GFGKDHDB_01131 or GFGKDHDB_01560 or GFGKDHDB_02476

169. dIMP transport via diffusion (extracellular to periplasm)
   2'-deoxyinosine 5'-phosphate(2-) [extracellular space] <-> 2'-deoxyinosine 5'-phosphate(2-) [periplasm]
   Genes: GFGKDHDB_00263 or GFGKDHDB_01131 or GFGKDHDB_01560 or GFGKDHDB_02476

170. Dimethyl sulfide transport via diffusion (extracellular to periplasm)
   dimethyl sulfide [extracellular space] <-> dimethyl sulfide [periplasm]
   Genes: GFGKDHDB_00263 or GFGKDHDB_01131 or GFGKDHDB_01560 or GFGKDHDB_02476

171. cytosine transport via diffusion (extracellular to periplasm)
   cytosine [extracellular space] <-> cytosine [periplasm]
   Genes: GFGKDHDB_00263 or GFGKDHDB_01131 or GFGKDHDB_01560 or GFGKDHDB_02476

172. Cyanate transport via diffusion (extracellular to periplasm)
   cyanate [extracellular space] <-> cyanate [periplasm]
   Genes: GFGKDHDB_02476 or GFGKDHDB_00263 or GFGKDHDB_01131 or GFGKDHDB_01560

173. mercury (Hg+2) transport via diffusion (extracellular to periplasm)
   mercury(2+) [extracellular space] <-> mercury(2+) [periplasm]
   Genes: GFGKDHDB_00263 or GFGKDHDB_01131 or GFGKDHDB_01560 or GFGKDHDB_02476

174. xanthosine transport via diffusion (extracellular to periplasm)
   xanthosine [extracellular space] <-> xanthosine [periplasm]
   Genes: GFGKDHDB_00263 or GFGKDHDB_01131 or GFGKDHDB_01560 or GFGKDHDB_02476

175. L-cysteine transport via diffusion (extracellular to periplasm)
   L-cysteine zwitterion [extracellular space] <-> L-cysteine zwitterion [periplasm]
   Genes: GFGKDHDB_00263 or GFGKDHDB_01131 or GFGKDHDB_01560 or GFGKDHDB_02476

176. cytidine transport via diffusion (extracellular to periplasm)
   cytidine [extracellular space] <-> cytidine [periplasm]
   Genes: GFGKDHDB_00263 or GFGKDHDB_01131 or GFGKDHDB_01560 or GFGKDHDB_02476

177. Dihydroxyacetone transport via diffusion (extracellular to periplasm)
   dihydroxyacetone [extracellular space] <-> dihydroxyacetone [periplasm]
   Genes: GFGKDHDB_00263 or GFGKDHDB_01131 or GFGKDHDB_01560 or GFGKDHDB_02476

178. ethanol transport via diffusion (extracellular to periplasm)
   ethanol [extracellular space] <-> ethanol [periplasm]
   Genes: GFGKDHDB_00263 or GFGKDHDB_01131 or GFGKDHDB_01560 or GFGKDHDB_02476

179. Decanoate transport via diffusion (extracellular to periplasm)
   decanoate [extracellular space] <-> decanoate [periplasm]
   Genes: GFGKDHDB_00263 or GFGKDHDB_01131 or GFGKDHDB_01560 or GFGKDHDB_02476

180. acetoacetate transport via diffusion (extracellular to periplasm)
   acetoacetate [extracellular space] <-> acetoacetate [periplasm]
   Genes: GFGKDHDB_00263 or GFGKDHDB_01131 or GFGKDHDB_01560 or GFGKDHDB_02476

181. deoxyguanosine transport via diffusion (extracellular to periplasm)
   2'-deoxyguanosine [extracellular space] <-> 2'-deoxyguanosine [periplasm]
   Genes: GFGKDHDB_00263 or GFGKDHDB_01131 or GFGKDHDB_01560 or GFGKDHDB_02476

182. h2s transport via diffusion (extracellular to periplasm)
   hydrogen sulfide [extracellular space] <-> hydrogen sulfide [periplasm]
   Genes: GFGKDHDB_01560 or GFGKDHDB_02476 or GFGKDHDB_00263 or GFGKDHDB_01131

183. tyramine transport via diffusion (extracellular to periplasm)
   tyraminium [extracellular space] <-> tyraminium [periplasm]
   Genes: GFGKDHDB_00263 or GFGKDHDB_01131 or GFGKDHDB_01560 or GFGKDHDB_02476

184. CMP transport via diffusion (extracellular to periplasm)
   cytidine 5'-monophosphate(2-) [extracellular space] <-> cytidine 5'-monophosphate(2-) [periplasm]
   Genes: GFGKDHDB_00263 or GFGKDHDB_01131 or GFGKDHDB_01560 or GFGKDHDB_02476

185. dUMP transport via diffusion (extracellular to periplasm)
   dUMP(2-) [extracellular space] <-> dUMP(2-) [periplasm]
   Genes: GFGKDHDB_00263 or GFGKDHDB_01131 or GFGKDHDB_01560 or GFGKDHDB_02476

186. XMP transport via diffusion (extracellular to periplasm)
   5'-xanthylate(2-) [extracellular space] <-> 5'-xanthylate(2-) [periplasm]
   Genes: GFGKDHDB_00263 or GFGKDHDB_01131 or GFGKDHDB_01560 or GFGKDHDB_02476

187. formaldehyde transport via diffusion (extracellular to periplasm)
   formaldehyde [extracellular space] <-> formaldehyde [periplasm]
   Genes: GFGKDHDB_00263 or GFGKDHDB_01131 or GFGKDHDB_01560 or GFGKDHDB_02476

188. copper (Cu+2) transport via diffusion (extracellular to periplasm)
   copper(2+) [extracellular space] <-> copper(2+) [periplasm]
   Genes: GFGKDHDB_01560 or GFGKDHDB_02476 or GFGKDHDB_00263 or GFGKDHDB_01131

189. chloride (Cl-1) transport via diffusion (extracellular to periplasm)
   chloride [extracellular space] <-> chloride [periplasm]
   Genes: GFGKDHDB_00263 or GFGKDHDB_01131 or GFGKDHDB_01560 or GFGKDHDB_02476

190. D-cysteine transport via diffusion (extracellular to periplasm)
   D-cysteine zwitterion [extracellular space] <-> D-cysteine zwitterion [periplasm]
   Genes: GFGKDHDB_00263 or GFGKDHDB_01131 or GFGKDHDB_01560 or GFGKDHDB_02476

191. GMP transport via diffusion (extracellular to periplasm)
   guanosine 5'-monophosphate(2-) [extracellular space] <-> guanosine 5'-monophosphate(2-) [periplasm]
   Genes: GFGKDHDB_02476 or GFGKDHDB_00263 or GFGKDHDB_01131 or GFGKDHDB_01560

192. IMP transport via diffusion (extracellular to periplasm)
   IMP(2-) [extracellular space] <-> IMP(2-) [periplasm]
   Genes: GFGKDHDB_00263 or GFGKDHDB_01131 or GFGKDHDB_01560 or GFGKDHDB_02476

193. glycero-3-phospho-1-inositol transport via diffusion (extracellular to periplasm)
   1-(sn-glycero-3-O-phosphonato)-1D-myo-inositol [extracellular space] <-> 1-(sn-glycero-3-O-phosphonato)-1D-myo-inositol [periplasm]
   Genes: GFGKDHDB_00263 or GFGKDHDB_01131 or GFGKDHDB_01560 or GFGKDHDB_02476

194. glycerophoglycerol transport via diffusion (extracellular to periplasm)
   sn-glycero-3-phosphoglycerol(1-) [extracellular space] <-> sn-glycero-3-phosphoglycerol(1-) [periplasm]
   Genes: GFGKDHDB_00263 or GFGKDHDB_01131 or GFGKDHDB_01560 or GFGKDHDB_02476

195. glycero-3-phosphoethanolamine transport via diffusion (extracellular to periplasm)
   glycerophosphatidylethanolamine [extracellular space] <-> glycerophosphatidylethanolamine [periplasm]
   Genes: GFGKDHDB_01131 or GFGKDHDB_01560 or GFGKDHDB_02476 or GFGKDHDB_00263

196. glycero-3-phosphocholine transport via diffusion (extracellular to periplasm)
   choline alfoscerate [extracellular space] <-> choline alfoscerate [periplasm]
   Genes: GFGKDHDB_00263 or GFGKDHDB_01131 or GFGKDHDB_01560 or GFGKDHDB_02476

197. UMP transport via diffusion (extracellular to periplasm)
   uridine 5'-monophosphate(2-) [extracellular space] <-> uridine 5'-monophosphate(2-) [periplasm]
   Genes: GFGKDHDB_01131 or GFGKDHDB_01560 or GFGKDHDB_02476 or GFGKDHDB_00263

198. D-glucose 1-phosphate transport via diffusion
   D-glucopyranose 1-phosphate(2-) [extracellular space] <-> D-glucopyranose 1-phosphate(2-) [periplasm]
   Genes: GFGKDHDB_00263 or GFGKDHDB_01131 or GFGKDHDB_01560 or GFGKDHDB_02476

199. shikimate transport via diffusion (extracellular to periplasm)
   shikimate [extracellular space] <-> shikimate [periplasm]
   Genes: GFGKDHDB_00263 or GFGKDHDB_01131 or GFGKDHDB_01560 or GFGKDHDB_02476

200. Manganese (Mn+2) transport via diffusion (extracellular to periplasm)
   manganese(2+) [extracellular space] <-> manganese(2+) [periplasm]
   Genes: GFGKDHDB_00263 or GFGKDHDB_01131 or GFGKDHDB_01560 or GFGKDHDB_02476

201. D-galactose 1-phosphate transport via diffusion (extracellular to periplasm)
   alpha-D-galactose 1-phosphate(2-) [extracellular space] <-> alpha-D-galactose 1-phosphate(2-) [periplasm]
   Genes: GFGKDHDB_00263 or GFGKDHDB_01131 or GFGKDHDB_01560 or GFGKDHDB_02476

202. superoxide anion transport via diffusion (extracellular to periplasm)
   superoxide [extracellular space] <-> superoxide [periplasm]
   Genes: GFGKDHDB_01560 or GFGKDHDB_02476 or GFGKDHDB_00263 or GFGKDHDB_01131

203. L-homoserine transport via diffusion (extracellular to periplasm)
   L-homoserine [extracellular space] <-> L-homoserine [periplasm]
   Genes: GFGKDHDB_00263 or GFGKDHDB_01131 or GFGKDHDB_01560 or GFGKDHDB_02476

204. SO2 transport via diffusion (extracellular to periplasm)
   sulfur dioxide [extracellular space] <-> sulfur dioxide [periplasm]
   Genes: GFGKDHDB_00263 or GFGKDHDB_01131 or GFGKDHDB_01560 or GFGKDHDB_02476

205. dAMP transport via diffusion (extracellular to periplasm)
   2'-deoxyadenosine 5'-monophosphate(2-) [extracellular space] <-> 2'-deoxyadenosine 5'-monophosphate(2-) [periplasm]
   Genes: GFGKDHDB_00263 or GFGKDHDB_01131 or GFGKDHDB_01560 or GFGKDHDB_02476

206. dCMP transport via diffusion (extracellular to periplasm)
   2'-deoxycytosine 5'-monophosphate(2-) [extracellular space] <-> 2'-deoxycytosine 5'-monophosphate(2-) [periplasm]
   Genes: GFGKDHDB_00263 or GFGKDHDB_01131 or GFGKDHDB_01560 or GFGKDHDB_02476

207. dGMP transport via diffusion (extracellular to periplasm)
   2'-deoxyguanosine 5'-monophosphate(2-) [extracellular space] <-> 2'-deoxyguanosine 5'-monophosphate(2-) [periplasm]
   Genes: GFGKDHDB_00263 or GFGKDHDB_01131 or GFGKDHDB_01560 or GFGKDHDB_02476

208. dTMP transport via diffusion (extracellular to periplasm)
   dTMP(2-) [extracellular space] <-> dTMP(2-) [periplasm]
   Genes: GFGKDHDB_00263 or GFGKDHDB_01131 or GFGKDHDB_01560 or GFGKDHDB_02476

209. O-Acetyl-L-serine transport via diffusion (extracellular to periplasm)
   O-acetyl-L-serine [extracellular space] <-> O-acetyl-L-serine [periplasm]
   Genes: GFGKDHDB_01560 or GFGKDHDB_02476 or GFGKDHDB_00263 or GFGKDHDB_01131

210. D-alanyl-D-alanine (DalaDala) transport via diffusion (extracellular to periplasm)
   D-alanyl-D-alanine zwitterion [extracellular space] <-> D-alanyl-D-alanine zwitterion [periplasm]
   Genes: GFGKDHDB_00263 or GFGKDHDB_01131 or GFGKDHDB_01560 or GFGKDHDB_02476

211. Malate transport via diffusion (extracellular to periplasm)
   (S)-malate(2-) [extracellular space] <-> (S)-malate(2-) [periplasm]
   Genes: GFGKDHDB_00263 or GFGKDHDB_01131 or GFGKDHDB_01560 or GFGKDHDB_02476

212. nitrate transport via diffusion (extracellular to periplasm)
   nitrate [extracellular space] <-> nitrate [periplasm]
   Genes: GFGKDHDB_01560 or GFGKDHDB_00263 or GFGKDHDB_01131 or GFGKDHDB_02476

213. ribose transport via diffusion (extracellular to periplasm)
   D-ribofuranose [extracellular space] <-> D-ribofuranose [periplasm]
   Genes: GFGKDHDB_00263 or GFGKDHDB_01131 or GFGKDHDB_01560 or GFGKDHDB_02476

214. Thiamine transport via diffusion (extracellular to periplasm)
   thiamine(1+) [extracellular space] <-> thiamine(1+) [periplasm]
   Genes: GFGKDHDB_00263 or GFGKDHDB_01131 or GFGKDHDB_01560 or GFGKDHDB_02476

215. L-xylulose transport via diffusion (extracellular to periplasm)
   L-xylulose [extracellular space] <-> L-xylulose [periplasm]
   Genes: GFGKDHDB_00263 or GFGKDHDB_01131 or GFGKDHDB_01560 or GFGKDHDB_02476

216. Allose transport via diffusion (extracellular to periplasm)
   aldehydo-D-allose [extracellular space] <-> aldehydo-D-allose [periplasm]
   Genes: GFGKDHDB_01131 or GFGKDHDB_00263 or GFGKDHDB_01560 or GFGKDHDB_02476

217. dihydroxyphenylacetaldehyde transport via diffusion (extracellular to periplasm)
   3,4-dihydroxyphenylacetaldehyde [extracellular space] <-> 3,4-dihydroxyphenylacetaldehyde [periplasm]
   Genes: GFGKDHDB_00263 or GFGKDHDB_01131 or GFGKDHDB_01560 or GFGKDHDB_02476

218. L-proline transport via diffusion (extracellular to periplasm)
   L-proline [extracellular space] <-> L-proline [periplasm]
   Genes: GFGKDHDB_01560 or GFGKDHDB_02476 or GFGKDHDB_00263 or GFGKDHDB_01131

219. guanosine transport via diffusion (extracellular to periplasm)
   guanosine [extracellular space] <-> guanosine [periplasm]
   Genes: GFGKDHDB_00263 or GFGKDHDB_01131 or GFGKDHDB_01560 or GFGKDHDB_02476

220. D-sorbitol transport via diffusion (extracellular to periplasm)
   D-glucitol [extracellular space] <-> D-glucitol [periplasm]
   Genes: GFGKDHDB_00263 or GFGKDHDB_01131 or GFGKDHDB_01560 or GFGKDHDB_02476

221. formate transport via diffusion (extracellular to periplasm)
   formate [extracellular space] <-> formate [periplasm]
   Genes: GFGKDHDB_00263 or GFGKDHDB_01131 or GFGKDHDB_01560 or GFGKDHDB_02476

222. alpha-ketoglutarate transport via diffusion (extracellular to periplasm)
   2-oxoglutarate(2-) [extracellular space] <-> 2-oxoglutarate(2-) [periplasm]
   Genes: GFGKDHDB_00263 or GFGKDHDB_01131 or GFGKDHDB_01560 or GFGKDHDB_02476

223. allantoin transport via diffusion (extracellular to periplasm)
   1-(5-hydroxy-2-oxo-2,3-dihydroimidazol-4-yl)urea [extracellular space] <-> 1-(5-hydroxy-2-oxo-2,3-dihydroimidazol-4-yl)urea [periplasm]
   Genes: GFGKDHDB_00263 or GFGKDHDB_01131 or GFGKDHDB_01560 or GFGKDHDB_02476

224. L-asparagine transport via diffusion (extracellular to periplasm)
   L-asparagine [extracellular space] <-> L-asparagine [periplasm]
   Genes: GFGKDHDB_00263 or GFGKDHDB_01131 or GFGKDHDB_01560 or GFGKDHDB_02476

225. propanal transport via diffusion (extracellular to periplasm)
   propanal [extracellular space] <-> propanal [periplasm]
   Genes: GFGKDHDB_00263 or GFGKDHDB_01131 or GFGKDHDB_01560 or GFGKDHDB_02476

226. calcium (Ca+2) transport via diffusion (extracellular to periplasm), EC 3.6.3.8
   calcium(2+) [extracellular space] <-> calcium(2+) [periplasm]
   Genes: GFGKDHDB_00263 or GFGKDHDB_01131 or GFGKDHDB_01560 or GFGKDHDB_02476

227. copper (Cu+1) transport via diffusion (extracellular to periplasm)
   copper(1+) [extracellular space] <-> copper(1+) [periplasm]
   Genes: GFGKDHDB_00263 or GFGKDHDB_01131 or GFGKDHDB_01560 or GFGKDHDB_02476

228. (R)-Propane-1,2-diol transport via diffusion (extracellular to periplasm)
   (R)-propane-1,2-diol [extracellular space] <-> (R)-propane-1,2-diol [periplasm]
   Genes: GFGKDHDB_00263 or GFGKDHDB_01131 or GFGKDHDB_01560 or GFGKDHDB_02476

229. L-Prolinylglycine transport via diffusion (extracellular to periplasm)
   L-prolinylglycine zwitterion [extracellular space] <-> L-prolinylglycine zwitterion [periplasm]
   Genes: GFGKDHDB_00263 or GFGKDHDB_01131 or GFGKDHDB_01560 or GFGKDHDB_02476

230. fructose 6-phosphate transport via diffusion (extracellular to periplasm)
   beta-D-fructofuranose 6-phosphate(2-) [extracellular space] <-> beta-D-fructofuranose 6-phosphate(2-) [periplasm]
   Genes: GFGKDHDB_00263 or GFGKDHDB_01131 or GFGKDHDB_01560 or GFGKDHDB_02476

231. D-glucosamine 6-phosphate transport via diffusion (extracellular to periplasm)
   alpha-D-glucosamine 6-phosphate(1-) [extracellular space] <-> alpha-D-glucosamine 6-phosphate(1-) [periplasm]
   Genes: GFGKDHDB_00263 or GFGKDHDB_01131 or GFGKDHDB_01560 or GFGKDHDB_02476

232. L-Cysteinylglycine transport via diffusion (extracellular to periplasm)
   L-cysteinylglycine zwitterion [extracellular space] <-> L-cysteinylglycine zwitterion [periplasm]
   Genes: GFGKDHDB_00263 or GFGKDHDB_01131 or GFGKDHDB_01560 or GFGKDHDB_02476

233. glutathione (ox) transport via diffusion (extracellular to periplasm)
   glutathione disulfide(2-) [extracellular space] <-> glutathione disulfide(2-) [periplasm]
   Genes: GFGKDHDB_00263 or GFGKDHDB_01131 or GFGKDHDB_01560 or GFGKDHDB_02476

234. glutathione transport via diffusion (extracellular to periplasm)
   glutathionate(1-) [extracellular space] <-> glutathionate(1-) [periplasm]
   Genes: GFGKDHDB_00263 or GFGKDHDB_01131 or GFGKDHDB_01560 or GFGKDHDB_02476

235. L-galactonate transport via diffusion (extracellular to periplasm)
   L-galactonate [extracellular space] <-> L-galactonate [periplasm]
   Genes: GFGKDHDB_02476 or GFGKDHDB_01560 or GFGKDHDB_01131 or GFGKDHDB_00263

236. D-Malate transport via diffusion (extracellular to periplasm)
   (R)-malate(2-) [extracellular space] <-> (R)-malate(2-) [periplasm]
   Genes: GFGKDHDB_01560 or GFGKDHDB_02476 or GFGKDHDB_00263 or GFGKDHDB_01131

237. Orotate transport via diffusion (extracellular to periplasm)
   orotate [extracellular space] <-> orotate [periplasm]
   Genes: GFGKDHDB_01560 or GFGKDHDB_01131 or GFGKDHDB_02476 or GFGKDHDB_00263

238. 5-Dehydro-D-gluconate transport via diffusion (extracellular to periplasm)
   5-dehydro-D-gluconate [extracellular space] <-> 5-dehydro-D-gluconate [periplasm]
   Genes: GFGKDHDB_01560 or GFGKDHDB_00263 or GFGKDHDB_01131 or GFGKDHDB_02476

239. tungstate transport via diffusion (extracellular to periplasm)
   tungstate [extracellular space] <-> tungstate [periplasm]
   Genes: GFGKDHDB_01131 or GFGKDHDB_02476 or GFGKDHDB_01560 or GFGKDHDB_00263

240. 5-Methylthio-D-ribose transport via proton diffusion (extracellular to periplasm)
   S-methyl-5-thio-D-ribofuranose [extracellular space] <-> S-methyl-5-thio-D-ribofuranose [periplasm]
   Genes: GFGKDHDB_01560 or GFGKDHDB_01131 or GFGKDHDB_02476 or GFGKDHDB_00263

241. propionate transport via diffusion
   propionate [extracellular space] <-> propionate [periplasm]
   Genes: GFGKDHDB_00263 or GFGKDHDB_01560 or GFGKDHDB_01131 or GFGKDHDB_02476

242. psicoselysine transporter via diffusion (extracellular)
   psicosyllysine(1+) [extracellular space] <-> psicosyllysine(1+) [periplasm]
   Genes: GFGKDHDB_01131 or GFGKDHDB_02476 or GFGKDHDB_01560 or GFGKDHDB_00263

243. thymine transport via diffusion (extracellular to periplasm)
   thymine [extracellular space] <-> thymine [periplasm]
   Genes: GFGKDHDB_00263 or GFGKDHDB_01560 or GFGKDHDB_02476 or GFGKDHDB_01131

244. L-alanyl-D-glutamate transport via diffusion (extracellular to periplasm)
   L-alanyl-D-glutamate(1-) [extracellular space] <-> L-alanyl-D-glutamate(1-) [periplasm]
   Genes: GFGKDHDB_02476 or GFGKDHDB_01560 or GFGKDHDB_00263 or GFGKDHDB_01131

245. 3-hydroxypropionate transport via diffusion (extracellular to periplasm)
   3-hydroxypropionate [extracellular space] <-> 3-hydroxypropionate [periplasm]
   Genes: GFGKDHDB_01560 or GFGKDHDB_01131 or GFGKDHDB_02476 or GFGKDHDB_00263

246. Minocycline transport via diffusion (extracellular to periplasm)
   minocycline zwitterion [extracellular space] <-> minocycline zwitterion [periplasm]
   Genes: GFGKDHDB_01560 or GFGKDHDB_00263 or GFGKDHDB_01131 or GFGKDHDB_02476

247. Doxorubicin transport via diffusion (extracellular to periplasm)
   doxorubicin [extracellular space] <-> doxorubicin [periplasm]
   Genes: GFGKDHDB_01131 or GFGKDHDB_02476 or GFGKDHDB_01560 or GFGKDHDB_00263

248. selenate transport via diffusion (extracellular to periplasm)
   selenate [extracellular space] <-> selenate [periplasm]
   Genes: GFGKDHDB_01560 or GFGKDHDB_01131 or GFGKDHDB_02476 or GFGKDHDB_00263

249. Methanol transport via diffusion (extracellular to periplasm)
   methanol [extracellular space] <-> methanol [periplasm]
   Genes: GFGKDHDB_01131 or GFGKDHDB_01560 or GFGKDHDB_02476 or GFGKDHDB_00263

250. Tetracycline transport via diffusion (extracellular to periplasm)
   tetracycline zwitterion [extracellular space] <-> tetracycline zwitterion [periplasm]
   Genes: GFGKDHDB_01131 or GFGKDHDB_00263 or GFGKDHDB_01560 or GFGKDHDB_02476

251. Chloramphenicol transport via diffusion (extracellular to periplasm)
   chloramphenicol [extracellular space] <-> chloramphenicol [periplasm]
   Genes: GFGKDHDB_02476 or GFGKDHDB_01131 or GFGKDHDB_01560 or GFGKDHDB_00263

252. L-alanyl-L-glutamate transport via diffusion (extracellular to periplasm)
   L-alanyl-L-glutamate(1-) [extracellular space] <-> L-alanyl-L-glutamate(1-) [periplasm]
   Genes: GFGKDHDB_01560 or GFGKDHDB_00263 or GFGKDHDB_01131 or GFGKDHDB_02476

253. selenite transport via diffusion (extracellular to periplasm)
   selenite(2-) [extracellular space] <-> selenite(2-) [periplasm]
   Genes: GFGKDHDB_01560 or GFGKDHDB_01131 or GFGKDHDB_02476 or GFGKDHDB_00263

254. D-tartrate transport via diffusion (extracellular to periplasm)
   D-tartrate(2-) [extracellular space] <-> D-tartrate(2-) [periplasm]
   Genes: GFGKDHDB_01560 or GFGKDHDB_02476 or GFGKDHDB_00263 or GFGKDHDB_01131

255. Biotin transport via diffusion (extracellular to periplasm)
   biotinate [extracellular space] <-> biotinate [periplasm]
   Genes: GFGKDHDB_02476 or GFGKDHDB_01560 or GFGKDHDB_00263 or GFGKDHDB_01131

256. arbutin transport via diffusion (extracellular to periplasm)
   hydroquinone O-beta-D-glucopyranoside [extracellular space] -> hydroquinone O-beta-D-glucopyranoside [periplasm]
   Genes: GFGKDHDB_02476 or GFGKDHDB_01131 or GFGKDHDB_01560 or GFGKDHDB_00263

257. pyridoxal transport via diffusion (extracellular)
   pyridoxal [extracellular space] <-> pyridoxal [periplasm]
   Genes: GFGKDHDB_02476 or GFGKDHDB_01131 or GFGKDHDB_01560 or GFGKDHDB_00263

258. pyridoxine transport via diffusion (extracellular)
   pyridoxine [extracellular space] <-> pyridoxine [periplasm]
   Genes: GFGKDHDB_02476 or GFGKDHDB_01131 or GFGKDHDB_01560 or GFGKDHDB_00263

259. D-xylonate transport via diffusion (extracellular)
   D-xylonate [extracellular space] <-> D-xylonate [periplasm]
   Genes: GFGKDHDB_01560 or GFGKDHDB_01131 or GFGKDHDB_02476

260. pyridoxamine transport via diffusion (extracellular)
   pyridoxaminium(1+) [extracellular space] <-> pyridoxaminium(1+) [periplasm]
   Genes: GFGKDHDB_02476 or GFGKDHDB_01131 or GFGKDHDB_01560 or GFGKDHDB_00263

261. Pseudouridine transport via diffusion (extracellular to periplasm)
   pseudouridine [extracellular space] <-> pseudouridine [periplasm]
   Genes: GFGKDHDB_01131 or GFGKDHDB_01560 or GFGKDHDB_02476 or GFGKDHDB_00263

262. chitobiose transport via diffusion (extracellular to periplasm)
   N,N'-diacetylchitobiose [extracellular space] <-> N,N'-diacetylchitobiose [periplasm]
   Genes: GFGKDHDB_02476 or GFGKDHDB_01131 or GFGKDHDB_01560 or GFGKDHDB_00263 or GFGKDHDB_00737

263. D-carnitine transport via diffusion (extracellular to periplasm)
   (S)-carnitine [extracellular space] <-> (S)-carnitine [periplasm]
   Genes: GFGKDHDB_01560 or GFGKDHDB_02476 or GFGKDHDB_00263 or GFGKDHDB_01131

264. Cellobiose transport via diffusion (extracellular to periplasm)
   cellobiose [extracellular space] <-> cellobiose [periplasm]
   Genes: GFGKDHDB_00263 or GFGKDHDB_01560 or GFGKDHDB_01131 or GFGKDHDB_02476

265. uric acid transport
   7H-purine-2,6,8-triol [extracellular space] <-> 7H-purine-2,6,8-triol [periplasm]
   Genes: GFGKDHDB_02476 or GFGKDHDB_00263 or GFGKDHDB_01131 or GFGKDHDB_01560

266. Fluoride transport via diffusion
   fluoride [periplasm] <-> fluoride [extracellular space]
   Genes: GFGKDHDB_00263 or GFGKDHDB_01131 or GFGKDHDB_02476 or GFGKDHDB_01560

267. L cystine transport via diffusion extracellular to periplasm
   L-cystine [extracellular space] <-> L-cystine [periplasm]
   Genes: GFGKDHDB_01131 or GFGKDHDB_00263 or GFGKDHDB_01560 or GFGKDHDB_02476

268. Quinate transport via diffusion (extracellular to periplasm)
   (-)-quinic acid [extracellular space] <-> (-)-quinic acid [periplasm]
   Genes: GFGKDHDB_02476 or GFGKDHDB_01560 or GFGKDHDB_00263 or GFGKDHDB_01131

Subsystem: Transport, Outer Membrane Porin